Alternate Carbon, Levulinate Metabolism in an organism or community that the file does not name
Subsystem of SRR9220590.asm1 (Gibbons-Lab/2021_microbiome_course_data), a genome-scale metabolic model of an organism or community that the file does not name. It holds 7 reactions and 2 genes.
The model file names no subsystems; reactions are grouped by the subsystem or pathway that their identifiers have in BiGG, VMH, KEGG or MetaCyc, so a group may be only a fragment of its pathway.

1. Levulinate CoA ligase
   4 Oxopentanoate + ATP + CoA => 4 Oxopentanoyl CoA + AMP + Diphosphate  (cytosol)
   Genes: k141_86_24

2. 4 Oxopentanoyl CoA 4 dehydrogenase (NAD)
   4 Oxopentanoyl CoA + H+ + NADH => 4 Hydroxypentanoyl CoA + NAD+  (cytosol)
   Genes: k141_18_7

3. 4 Hydroxypentanoyl CoA kinase
   4 Hydroxypentanoyl CoA + ATP => 4 Phosphooxypentanoyl CoA + ADP + H+  (cytosol)

4. 4 (Phosphooxy pentanoyl CoA mutase
   4 Phosphooxypentanoyl CoA => 3 Pentenoyl CoA + Phosphate  (cytosol)

5. 4 (Phosphooxy pentanoyl CoA mutase
   3 Pentenoyl CoA <=> 2 Pentenoyl CoA  (cytosol)

6. 4 (Phosphooxy pentanoyl CoA mutase
   2 Pentenoyl CoA + H2O => 3-Hydroxypentoyl-CoA  (cytosol)

7. 4 Oxopentanoyl CoA 4 dehydrogenase (NADP)
   4 Oxopentanoyl CoA + H+ + NADPH => 4 Hydroxypentanoyl CoA + NADP+  (cytosol)
   Genes: k141_18_7

Genes: k141_18_7, k141_86_24